Biosynthesis of amino acids - Eucalyptus grandis (rose gum)
KEGG pathway egr01230
Organism: Eucalyptus grandis (rose gum) (Eukaryotes > Plants > Eudicots > Myrtle family)
Projected from a reference pathway through KEGG orthologs, so not all of it need apply to this organism.
Class: Pathway map

This map presents a modular architecture of the biosynthesis pathways of twenty amino acids, which may be viewed as consisting of the core part and its extensions. The core part is the KEGG module for conversion of three-carbon compounds from glyceraldehyde-3P to pyruvate, together with the pathways around serine and glycine. This KEGG module is the most conserved one in the KEGG MODULE database and is found in almost all the completely sequenced genomes. The extensions are the pathways containing the reaction modules RM001, RM033, RM032, and RM002 for biosynthesis of branched-chain amino acids (left) and basic amino acids (bottom), and the pathways for biosynthesis of histidine and aromatic amino acids (top right). It is interesting to note that the so-called essential amino acids that cannot be synthesized in human and other organisms generally appear in these extensions. Furthermore, the bottom extension of basic amino acids appears to be most divergent containing multiple pathways for lysine biosynthesis and multiple gene sets for arginine biosynthesis.

Lysine biosynthesis, DAP aminotransferase pathway, aspartate => lysine (module M00527, complete in this genome):
1. L-Aspartate => 4-Phospho-L-aspartate. ATP + L-Aspartate <=> ADP + 4-Phospho-L-aspartate (R00480, EC 2.7.2.4). Catalysed by aspartate kinase: 104419106; bifunctional aspartokinase / homoserine dehydrogenase 1: 104449803.
2. 4-Phospho-L-aspartate => L-Aspartate 4-semialdehyde. L-Aspartate 4-semialdehyde + Orthophosphate + NADP+ <=> 4-Phospho-L-aspartate + NADPH + H+ (R02291, EC 1.2.1.11). Catalysed by aspartate-semialdehyde dehydrogenase: 104433627.
3. L-Aspartate 4-semialdehyde => (2S,4S)-4-Hydroxy-2,3,4,5-tetrahydrodipicolinate. L-Aspartate 4-semialdehyde + Pyruvate <=> (2S,4S)-4-Hydroxy-2,3,4,5-tetrahydrodipicolinate + H2O (R10147, EC 4.3.3.7). Catalysed by 4-hydroxy-tetrahydrodipicolinate synthase: 104442233, 104444339, 104446282.
4. (2S,4S)-4-Hydroxy-2,3,4,5-tetrahydrodipicolinate => 2,3,4,5-Tetrahydrodipicolinate. 2,3,4,5-Tetrahydrodipicolinate + NAD+ + H2O <=> (2S,4S)-4-Hydroxy-2,3,4,5-tetrahydrodipicolinate + NADH + H+ (R04198, EC 1.17.1.8). Catalysed by 4-hydroxy-tetrahydrodipicolinate reductase: 104431220, 104451867, 104454670. Alternatively: 2,3,4,5-Tetrahydrodipicolinate + NADP+ + H2O <=> (2S,4S)-4-Hydroxy-2,3,4,5-tetrahydrodipicolinate + NADPH + H+ (R04199, EC 1.17.1.8). Catalysed by 4-hydroxy-tetrahydrodipicolinate reductase: 104431220, 104451867, 104454670.
5. 2,3,4,5-Tetrahydrodipicolinate => LL-2,6-Diaminoheptanedioate. LL-2,6-Diaminoheptanedioate + 2-Oxoglutarate <=> 2,3,4,5-Tetrahydrodipicolinate + L-Glutamate + H2O (R07613, EC 2.6.1.83). Catalysed by LL-diaminopimelate aminotransferase: 104416356, 104453020, 120286358.
6. LL-2,6-Diaminoheptanedioate <=> meso-2,6-Diaminoheptanedioate (R02735, EC 5.1.1.7). Catalysed by diaminopimelate epimerase: 104426501.
7. meso-2,6-Diaminoheptanedioate => L-Lysine. meso-2,6-Diaminoheptanedioate <=> L-Lysine + CO2 (R00451, EC 4.1.1.20). Catalysed by diaminopimelate decarboxylase: 104453314.

Histidine biosynthesis, PRPP => histidine (module M00026, complete in this genome):
1. 5-Phospho-alpha-D-ribose 1-diphosphate => 1-(5-Phospho-D-ribosyl)-ATP. 1-(5-Phospho-D-ribosyl)-ATP + Diphosphate <=> ATP + 5-Phospho-alpha-D-ribose 1-diphosphate (R01071, EC 2.4.2.17). Catalysed by ATP phosphoribosyltransferase: 104452585, 104454871, 120291274, 120291508.
2. 1-(5-Phospho-D-ribosyl)-ATP => Phosphoribosyl-AMP. 1-(5-Phospho-D-ribosyl)-ATP + H2O <=> Phosphoribosyl-AMP + Diphosphate (R04035, EC 3.6.1.31). Catalysed by phosphoribosyl-AMP cyclohydrolase / phosphoribosyl-ATP pyrophosphohydrolase: 104449070.
3. Phosphoribosyl-AMP => 5-(5-Phospho-D-ribosylaminoformimino)-1-(5-phosphoribosyl)-imidazole-4-carboxamide. Phosphoribosyl-AMP + H2O <=> 5-(5-Phospho-D-ribosylaminoformimino)-1-(5-phosphoribosyl)-imidazole-4-carboxamide (R04037, EC 3.5.4.19). Catalysed by phosphoribosyl-AMP cyclohydrolase / phosphoribosyl-ATP pyrophosphohydrolase: 104449070.
4. 5-(5-Phospho-D-ribosylaminoformimino)-1-(5-phosphoribosyl)-imidazole-4-carboxamide <=> N-(5'-Phospho-D-1'-ribulosylformimino)-5-amino-1-(5''-phospho-D-ribosyl)-4-imidazolecarboxamide (R04640, EC 5.3.1.16). Catalysed by phosphoribosylformimino-5-aminoimidazole carboxamide ribotide isomerase: 104447778.
5. N-(5'-Phospho-D-1'-ribulosylformimino)-5-amino-1-(5''-phospho-D-ribosyl)-4-imidazolecarboxamide => D-erythro-1-(Imidazol-4-yl)glycerol 3-phosphate. N-(5'-Phospho-D-1'-ribulosylformimino)-5-amino-1-(5''-phospho-D-ribosyl)-4-imidazolecarboxamide + L-Glutamine <=> D-erythro-1-(Imidazol-4-yl)glycerol 3-phosphate + 1-(5'-Phosphoribosyl)-5-amino-4-imidazolecarboxamide + L-Glutamate (R04558, EC 4.3.2.10). Catalysed by imidazole glycerol-phosphate synthase: 104448212.
6. D-erythro-1-(Imidazol-4-yl)glycerol 3-phosphate => 3-(Imidazol-4-yl)-2-oxopropyl phosphate. D-erythro-1-(Imidazol-4-yl)glycerol 3-phosphate <=> 3-(Imidazol-4-yl)-2-oxopropyl phosphate + H2O (R03457, EC 4.2.1.19). Catalysed by imidazoleglycerol-phosphate dehydratase: 104414819.
7. 3-(Imidazol-4-yl)-2-oxopropyl phosphate => L-Histidinol phosphate. L-Histidinol phosphate + 2-Oxoglutarate <=> 3-(Imidazol-4-yl)-2-oxopropyl phosphate + L-Glutamate (R03243, EC 2.6.1.9). Catalysed by histidinol-phosphate aminotransferase: 104428021, 104453292.
8. L-Histidinol phosphate => L-Histidinol. L-Histidinol phosphate + H2O <=> L-Histidinol + Orthophosphate (R03013, EC 3.1.3.15). Catalysed by inositol-phosphate phosphatase / L-galactose 1-phosphate phosphatase / histidinol-phosphatase: 104453354.
9. L-Histidinol => L-Histidinal. L-Histidinol + NAD+ <=> L-Histidinal + NADH + H+ (R03012, EC 1.1.1.23). Catalysed by histidinol dehydrogenase: 104440666.
10. L-Histidinal => L-Histidine. L-Histidinal + H2O + NAD+ <=> L-Histidine + NADH + H+ (R01163, EC 1.1.1.23). Catalysed by histidinol dehydrogenase: 104440666.

Methionine biosynthesis, aspartate => homoserine => methionine (module M00017, complete in this genome):
1. L-Aspartate => 4-Phospho-L-aspartate. Reaction R00480 (104419106, 104449803), as in step 1 of module M00527.
2. 4-Phospho-L-aspartate => L-Aspartate 4-semialdehyde. Reaction R02291 (104433627), as in step 2 of module M00527.
3. L-Aspartate 4-semialdehyde => L-Homoserine. L-Homoserine + NAD+ <=> L-Aspartate 4-semialdehyde + NADH + H+ (R01773, EC 1.1.1.3). Catalysed by bifunctional aspartokinase / homoserine dehydrogenase 1: 104449803. Alternatively: L-Homoserine + NADP+ <=> L-Aspartate 4-semialdehyde + NADPH + H+ (R01775, EC 1.1.1.3). Catalysed by bifunctional aspartokinase / homoserine dehydrogenase 1: 104449803.
4. L-Homoserine => O-Succinyl-L-homoserine. Reaction R01777. No gene is listed for this step.
5. O-Succinyl-L-homoserine => L-Cystathionine. O-Succinyl-L-homoserine + L-Cysteine <=> L-Cystathionine + Succinate (R03260, EC 2.5.1.48). Catalysed by cystathionine gamma-synthase: 104419372.
6. From the product of step 3: L-Homoserine => O-Phospho-L-homoserine. ATP + L-Homoserine <=> ADP + O-Phospho-L-homoserine (R01771, EC 2.7.1.39). Catalysed by homoserine kinase: 104419045.
7. O-Phospho-L-homoserine => L-Cystathionine. O-Phospho-L-homoserine + L-Cysteine <=> L-Cystathionine + Orthophosphate (R13363, EC 2.5.1.160). Catalysed by plant cystathionine gamma-synthase: 104419372.
8. L-Cystathionine => L-Homocysteine. L-Cystathionine + H2O <=> L-Homocysteine + Ammonia + Pyruvate (R01286, EC 4.4.1.13). Catalysed by cysteine-S-conjugate beta-lyase: 104444253.
9. L-Homocysteine => L-Methionine. 5-Methyltetrahydropteroyltri-L-glutamate + L-Homocysteine <=> Tetrahydropteroyltri-L-glutamate + L-Methionine (R04405, EC 2.1.1.14). Catalysed by 5-methyltetrahydropteroyltriglutamate--homocysteine methyltransferase: 104421390, 104425285, 104425286, 104425289, 104425290, 104427393, 104429353, 104429354, 104430706, 104443139, 120289808, 120289811.

Shikimate pathway, phosphoenolpyruvate + erythrose-4P => chorismate (module M00022, complete in this genome):
1. Phosphoenolpyruvate + D-Erythrose 4-phosphate => 2-Dehydro-3-deoxy-D-arabino-heptonate 7-phosphate. Phosphoenolpyruvate + D-Erythrose 4-phosphate + H2O <=> 2-Dehydro-3-deoxy-D-arabino-heptonate 7-phosphate + Orthophosphate (R01826, EC 2.5.1.54). Catalysed by 3-deoxy-7-phosphoheptulonate synthase: 104415766, 104418310, 104447979, 104452849.
2. 2-Dehydro-3-deoxy-D-arabino-heptonate 7-phosphate => 3-Dehydroquinate. 2-Dehydro-3-deoxy-D-arabino-heptonate 7-phosphate <=> 3-Dehydroquinate + Orthophosphate (R03083, EC 4.2.3.4). Catalysed by 3-dehydroquinate synthase: 104422785.
3. 3-Dehydroquinate => 3-Dehydroshikimate. 3-Dehydroquinate <=> 3-Dehydroshikimate + H2O (R03084, EC 4.2.1.10). Catalysed by 3-dehydroquinate dehydratase / shikimate dehydrogenase: 104415502, 104415503, 104421129, 104430995, 104456834.
4. 3-Dehydroshikimate => Shikimate. Shikimate + NADP+ <=> 3-Dehydroshikimate + NADPH + H+ (R02413, EC 1.1.1.25). Catalysed by 3-dehydroquinate dehydratase / shikimate dehydrogenase: 104415502, 104415503, 104421129, 104430995, 104456834.
5. Shikimate => Shikimate 3-phosphate. ATP + Shikimate <=> ADP + Shikimate 3-phosphate (R02412, EC 2.7.1.71). Catalysed by shikimate kinase: 104418199, 104449563.
6. Shikimate 3-phosphate => 5-O-(1-Carboxyvinyl)-3-phosphoshikimate. Phosphoenolpyruvate + Shikimate 3-phosphate <=> Orthophosphate + 5-O-(1-Carboxyvinyl)-3-phosphoshikimate (R03460, EC 2.5.1.19). Catalysed by 3-phosphoshikimate 1-carboxyvinyltransferase: 104442250.
7. 5-O-(1-Carboxyvinyl)-3-phosphoshikimate => Chorismate. 5-O-(1-Carboxyvinyl)-3-phosphoshikimate <=> Chorismate + Orthophosphate (R01714, EC 4.2.3.5). Catalysed by chorismate synthase: 104423547, 104454209.

Tryptophan biosynthesis, chorismate => tryptophan (module M00023, complete in this genome):
1. Chorismate => Anthranilate. Chorismate + Ammonia <=> Anthranilate + Pyruvate + H2O (R00985, EC 4.1.3.27). Catalysed by anthranilate synthase component I: 104435302, 104454387; anthranilate synthase component II: 104439408. Alternatively: Chorismate + L-Glutamine <=> Anthranilate + Pyruvate + L-Glutamate (R00986, EC 4.1.3.27). Catalysed by anthranilate synthase component I: 104435302, 104454387; anthranilate synthase component II: 104439408.
2. Anthranilate => N-(5-Phospho-D-ribosyl)anthranilate. N-(5-Phospho-D-ribosyl)anthranilate + Diphosphate <=> Anthranilate + 5-Phospho-alpha-D-ribose 1-diphosphate (R01073, EC 2.4.2.18). Catalysed by anthranilate phosphoribosyltransferase: 104418032.
3. N-(5-Phospho-D-ribosyl)anthranilate <=> 1-(2-Carboxyphenylamino)-1-deoxy-D-ribulose 5-phosphate (R03509, EC 5.3.1.24). Catalysed by phosphoribosylanthranilate isomerase: 104421069.
4. 1-(2-Carboxyphenylamino)-1-deoxy-D-ribulose 5-phosphate => Indoleglycerol phosphate. 1-(2-Carboxyphenylamino)-1-deoxy-D-ribulose 5-phosphate <=> Indoleglycerol phosphate + CO2 + H2O (R03508, EC 4.1.1.48). Catalysed by indole-3-glycerol phosphate synthase: 104437063.
5. Indoleglycerol phosphate => L-Tryptophan. L-Serine + Indoleglycerol phosphate <=> L-Tryptophan + D-Glyceraldehyde 3-phosphate + H2O (R02722, EC 4.2.1.20). Catalysed by tryptophan synthase alpha chain: 104452993; tryptophan synthase beta chain: 104441386, 104442906, 104442907, 104442908; tryptophan synthase beta chain: 104422074.

Ornithine biosynthesis, glutamate => ornithine (module M00028, complete in this genome):
1. L-Glutamate => N-Acetyl-L-glutamate. Acetyl-CoA + L-Glutamate <=> CoA + N-Acetyl-L-glutamate (R00259, EC 2.3.1.1). Catalysed by glutamate N-acetyltransferase / amino-acid N-acetyltransferase: 104426487; amino-acid N-acetyltransferase: 104418436, 120288424.
2. N-Acetyl-L-glutamate => N-Acetyl-L-glutamate 5-phosphate. ATP + N-Acetyl-L-glutamate <=> ADP + N-Acetyl-L-glutamate 5-phosphate (R02649, EC 2.7.2.8). Catalysed by acetylglutamate kinase: 104437278.
3. N-Acetyl-L-glutamate 5-phosphate => N-Acetyl-L-glutamate 5-semialdehyde. N-Acetyl-L-glutamate 5-semialdehyde + Orthophosphate + NADP+ <=> N-Acetyl-L-glutamate 5-phosphate + NADPH + H+ (R03443, EC 1.2.1.38). Catalysed by N-acetyl-gamma-glutamyl-phosphate reductase: 104418768.
4. N-Acetyl-L-glutamate 5-semialdehyde => N-Acetylornithine. N-Acetylornithine + 2-Oxoglutarate <=> N-Acetyl-L-glutamate 5-semialdehyde + L-Glutamate (R02283, EC 2.6.1.11). Catalysed by acetylornithine aminotransferase: 104451004.
5. N-Acetylornithine => L-Ornithine. N-Acetylornithine + H2O <=> Acetate + L-Ornithine (R00669, EC 3.5.1.14, 3.5.1.16). Catalysed by acetylornithine deacetylase: 104442015, 120286027; aminoacylase: 104419053, 104450949. Alternatively: N-Acetylornithine + L-Glutamate <=> L-Ornithine + N-Acetyl-L-glutamate (R02282, EC 2.3.1.35). Catalysed by glutamate N-acetyltransferase / amino-acid N-acetyltransferase: 104426487.

Glycolysis, core module involving three-carbon compounds (module M00002, complete in this genome):
1. Glycerone phosphate <=> D-Glyceraldehyde 3-phosphate. D-Glyceraldehyde 3-phosphate <=> Glycerone phosphate (R01015, EC 5.3.1.1). Catalysed by triosephosphate isomerase (TIM): 104418911, 104420884, 104422491.
2. D-Glyceraldehyde 3-phosphate <=> 3-Phospho-D-glyceroyl phosphate. D-Glyceraldehyde 3-phosphate + Orthophosphate + NAD+ <=> 3-Phospho-D-glyceroyl phosphate + NADH + H+ (R01061, EC 1.2.1.12). Catalysed by glyceraldehyde 3-phosphate dehydrogenase (phosphorylating): 104415712, 104417117, 104422675, 104423920, 104451034, 120287593.
3. 3-Phospho-D-glyceroyl phosphate <=> 3-Phospho-D-glycerate. ATP + 3-Phospho-D-glycerate <=> ADP + 3-Phospho-D-glyceroyl phosphate (R01512, EC 2.7.2.3). Catalysed by phosphoglycerate kinase: 104439613, 104448686, 104451033.
4. 3-Phospho-D-glycerate <=> 2-Phospho-D-glycerate. 2-Phospho-D-glycerate <=> 3-Phospho-D-glycerate (R01518, EC 5.4.2.11, 5.4.2.12). Catalysed by 2,3-bisphosphoglycerate-dependent phosphoglycerate mutase: 104448078, 104449387; 2,3-bisphosphoglycerate-independent phosphoglycerate mutase: 104425144, 104433381; 2,3-bisphosphoglycerate-dependent phosphoglycerate mutase: 104418589, 104418591, 104418592, 104418593, 104418594, 104418595, 104418596, 104420444, 108955307, 120285952, 120288460.
5. 2-Phospho-D-glycerate <=> Phosphoenolpyruvate. 2-Phospho-D-glycerate <=> Phosphoenolpyruvate + H2O (R00658, EC 4.2.1.11). Catalysed by enolase 1/2/3: 104421210, 104422419, 104438537, 104438557.
6. Phosphoenolpyruvate => Pyruvate. ATP + Pyruvate <=> ADP + Phosphoenolpyruvate (R00200, EC 2.7.1.40). Catalysed by pyruvate kinase: 104419799, 104421186, 104422268, 104425368, 104425669, 104441998, 104447905, 104454120, 104456339.

Pentose phosphate pathway, non-oxidative phase, fructose-6P => ribose-5P (module M00007, complete in this genome):
1. D-Fructose 6-phosphate + D-Glyceraldehyde 3-phosphate <=> D-Erythrose 4-phosphate + D-Xylulose 5-phosphate (R01067, EC 2.2.1.1). Catalysed by transketolase: 104421781, 104442251, 104442252.
2. D-Erythrose 4-phosphate + D-Fructose 6-phosphate <=> Sedoheptulose 7-phosphate + D-Glyceraldehyde 3-phosphate. Sedoheptulose 7-phosphate + D-Glyceraldehyde 3-phosphate <=> D-Erythrose 4-phosphate + D-Fructose 6-phosphate (R08575, EC 2.2.1.2). Catalysed by transaldolase: 104441884, 104453564.
3. Sedoheptulose 7-phosphate + D-Glyceraldehyde 3-phosphate <=> D-Ribose 5-phosphate + D-Xylulose 5-phosphate (R01641, EC 2.2.1.1). Catalysed by transketolase: 104421781, 104442251, 104442252.
4. D-Xylulose 5-phosphate <=> D-Ribulose 5-phosphate. D-Ribulose 5-phosphate <=> D-Xylulose 5-phosphate (R01529, EC 5.1.3.1). Catalysed by ribulose-phosphate 3-epimerase: 104419149, 104420003, 104425987.
5. D-Ribulose 5-phosphate <=> D-Ribose 5-phosphate. D-Ribose 5-phosphate <=> D-Ribulose 5-phosphate (R01056, EC 5.3.1.6). Catalysed by ribose 5-phosphate isomerase A: 104432508, 104441239, 104453734.

Citrate cycle, first carbon oxidation, oxaloacetate => 2-oxoglutarate (module M00010, complete in this genome):
1. Oxaloacetate + Acetyl-CoA => Citrate. Citrate + CoA <=> Acetyl-CoA + H2O + Oxaloacetate (R00351, EC 2.3.3.1). Catalysed by citrate synthase: 104441604, 104454687.
2. Citrate => Isocitrate. Citrate <=> cis-Aconitate + H2O (R01325, EC 4.2.1.3). Catalysed by aconitate hydratase: 104419619, 104422803, 104435440. Then: Isocitrate <=> cis-Aconitate + H2O (R01900, EC 4.2.1.3). Catalysed by aconitate hydratase: 104419619, 104422803, 104435440. Alternatively: Citrate <=> Isocitrate (R01324, EC 4.2.1.3). Catalysed by aconitate hydratase: 104419619, 104422803, 104435440.
3. Isocitrate => 2-Oxoglutarate. Isocitrate + NADP+ <=> Oxalosuccinate + NADPH + H+ (R01899, EC 1.1.1.42). Catalysed by isocitrate dehydrogenase: 104422622, 104449757. Then: Oxalosuccinate <=> 2-Oxoglutarate + CO2 (R00268, EC 1.1.1.42). Catalysed by isocitrate dehydrogenase: 104422622, 104449757. Alternatively: Isocitrate + NADP+ <=> 2-Oxoglutarate + CO2 + NADPH + H+ (R00267, EC 1.1.1.42). Catalysed by isocitrate dehydrogenase: 104422622, 104449757. Alternatively: Isocitrate + NAD+ <=> 2-Oxoglutarate + CO2 + NADH + H+ (R00709, EC 1.1.1.41). Catalysed by isocitrate dehydrogenase (NAD+): 104419019, 104419583, 104435523.

Phenylalanine biosynthesis, chorismate => arogenate => phenylalanine (module M00910, complete in this genome):
1. Chorismate <=> Prephenate (R01715, EC 5.4.99.5). Catalysed by chorismate mutase: 104419402, 104421035.
2. Prephenate => L-Arogenate. Oxaloacetate + L-Arogenate <=> L-Aspartate + Prephenate (R01731, EC 2.6.1.78). Catalysed by bifunctional aspartate aminotransferase and glutamate/aspartate-prephenate aminotransferase: 104418243, 104418244, 104418246, 104420254, 120286347. Alternatively: L-Arogenate + 2-Oxoglutarate <=> Prephenate + L-Glutamate (R07276, EC 2.6.1.79). Catalysed by bifunctional aspartate aminotransferase and glutamate/aspartate-prephenate aminotransferase: 104418243, 104418244, 104418246, 104420254, 120286347.
3. L-Arogenate => L-Phenylalanine. L-Arogenate <=> L-Phenylalanine + H2O + CO2 (R00691, EC 4.2.1.51, 4.2.1.91). Catalysed by arogenate/prephenate dehydratase: 104421260, 104421693, 104434014, 104435317, 104445701, 104447531.

Serine biosynthesis, glycerate-3P => serine (module M00020, complete in this genome):
1. 3-Phospho-D-glycerate <=> 3-Phosphonooxypyruvate. 3-Phospho-D-glycerate + NAD+ <=> 3-Phosphonooxypyruvate + NADH + H+ (R01513, EC 1.1.1.95). Catalysed by D-3-phosphoglycerate dehydrogenase / 2-oxoglutarate reductase: 104414620, 104417281, 104440082, 104449295, 104450667, 104455300, 104455301, 120295758.
2. 3-Phosphonooxypyruvate <=> O-Phospho-L-serine. O-Phospho-L-serine + 2-Oxoglutarate <=> 3-Phosphonooxypyruvate + L-Glutamate (R04173, EC 2.6.1.52). Catalysed by phosphoserine aminotransferase: 104419582, 120288289.
3. O-Phospho-L-serine => L-Serine. O-Phospho-L-serine + H2O <=> L-Serine + Orthophosphate (R00582, EC 3.1.3.3). Catalysed by phosphoserine phosphatase: 104426019, 120289527.

Proline biosynthesis, glutamate => proline (module M00015, complete in this genome):
1. L-Glutamate => L-Glutamyl 5-phosphate. ATP + L-Glutamate <=> ADP + L-Glutamyl 5-phosphate (R00239, EC 2.7.2.11). Catalysed by delta-1-pyrroline-5-carboxylate synthetase: 104454339.
2. L-Glutamyl 5-phosphate => L-Glutamate 5-semialdehyde. L-Glutamate 5-semialdehyde + Orthophosphate + NADP+ <=> L-Glutamyl 5-phosphate + NADPH + H+ (R03313, EC 1.2.1.41). Catalysed by delta-1-pyrroline-5-carboxylate synthetase: 104454339.
3. L-Glutamate 5-semialdehyde => (S)-1-Pyrroline-5-carboxylate. L-Glutamate 5-semialdehyde <=> (S)-1-Pyrroline-5-carboxylate + H2O (R03314). Non-enzymatic.
4. (S)-1-Pyrroline-5-carboxylate => L-Proline. L-Proline + NADP+ <=> (S)-1-Pyrroline-5-carboxylate + NADPH + H+ (R01251, EC 1.5.1.2). Catalysed by pyrroline-5-carboxylate reductase: 104427441.

Arginine biosynthesis, ornithine => arginine (module M00844, complete in this genome):
1. Carbamoyl phosphate + L-Ornithine => L-Citrulline. Carbamoyl phosphate + L-Ornithine <=> Orthophosphate + L-Citrulline (R01398, EC 2.1.3.3). Catalysed by ornithine carbamoyltransferase: 104449007.
2. L-Citrulline + L-Aspartate => N-(L-Arginino)succinate. ATP + L-Citrulline + L-Aspartate <=> AMP + Diphosphate + N-(L-Arginino)succinate (R01954, EC 6.3.4.5). Catalysed by argininosuccinate synthase: 104426172, 120289387.
3. N-(L-Arginino)succinate => L-Arginine + Fumarate. N-(L-Arginino)succinate <=> Fumarate + L-Arginine (R01086, EC 4.3.2.1). Catalysed by argininosuccinate lyase: 104449186, 120289997.

Cysteine biosynthesis, serine => cysteine (module M00021, complete in this genome):
1. L-Serine => O-Acetyl-L-serine. L-Serine + Acetyl-CoA <=> O-Acetyl-L-serine + CoA (R00586, EC 2.3.1.30). Catalysed by serine O-acetyltransferase: 104422833, 104436506, 104449139, 104450427.
2. O-Acetyl-L-serine + Hydrogen sulfide => L-Cysteine. O-Acetyl-L-serine + Hydrogen sulfide <=> L-Cysteine + Acetate (R00897, EC 2.5.1.47). Catalysed by cysteine synthase: 104414800, 104415469, 104415470, 104415473, 104415475, 104417676, 104428011, 104430524, 104430566, 104434607, 104449131; L-3-cyanoalanine synthase/ cysteine synthase: 104443429.

Valine/isoleucine biosynthesis, pyruvate => valine / 2-oxobutanoate => isoleucine (module M00019, partly present):
1. Pyruvate => (S)-2-Acetolactate. (S)-2-Acetolactate + CO2 <=> 2 Pyruvate (R00226, EC 2.2.1.6). Catalysed by acetolactate synthase I/II/III large subunit: 104416854, 104426156, 104434221; acetolactate synthase I/III small subunit: 104428082, 104457191.
2. (S)-2-Acetolactate <=> 3-Hydroxy-3-methyl-2-oxobutanoic acid (R05071, EC 1.1.1.86). Catalysed by ketol-acid reductoisomerase: 104424989.
3. 3-Hydroxy-3-methyl-2-oxobutanoic acid => (R)-2,3-Dihydroxy-3-methylbutanoate. (R)-2,3-Dihydroxy-3-methylbutanoate + NADP+ <=> 3-Hydroxy-3-methyl-2-oxobutanoic acid + NADPH + H+ (R04440, EC 1.1.1.86). Catalysed by ketol-acid reductoisomerase: 104424989.
- Alternative to steps 2-3: (S)-2-Acetolactate => (R)-2,3-Dihydroxy-3-methylbutanoate. (R)-2,3-Dihydroxy-3-methylbutanoate + NADP+ <=> (S)-2-Acetolactate + NADPH + H+ (R04439, EC 1.1.1.86). Catalysed by ketol-acid reductoisomerase: 104424989.
4. (R)-2,3-Dihydroxy-3-methylbutanoate => 3-Methyl-2-oxobutanoic acid. Reaction R04441. No gene is listed for this step.
5. 3-Methyl-2-oxobutanoic acid <=> L-Valine. L-Valine + 2-Oxoglutarate <=> 3-Methyl-2-oxobutanoic acid + L-Glutamate (R01214, EC 2.6.1.42). Catalysed by branched-chain amino acid aminotransferase: 104418416, 104419810, 104447807.
6. New starting compound: 2-Oxobutanoate => (S)-2-Aceto-2-hydroxybutanoate. Pyruvate + 2-Oxobutanoate <=> (S)-2-Aceto-2-hydroxybutanoate + CO2 (R08648, EC 2.2.1.6). Catalysed by acetolactate synthase I/II/III large subunit: 104416854, 104426156, 104434221; acetolactate synthase I/III small subunit: 104428082, 104457191.
7. (S)-2-Aceto-2-hydroxybutanoate <=> (R)-3-Hydroxy-3-methyl-2-oxopentanoate (R05069, EC 1.1.1.86). Catalysed by ketol-acid reductoisomerase: 104424989.
8. (R)-3-Hydroxy-3-methyl-2-oxopentanoate => (R)-2,3-Dihydroxy-3-methylpentanoate. (R)-2,3-Dihydroxy-3-methylpentanoate + NADP+ <=> (R)-3-Hydroxy-3-methyl-2-oxopentanoate + NADPH + H+ (R05068, EC 1.1.1.86). Catalysed by ketol-acid reductoisomerase: 104424989.
9. (R)-2,3-Dihydroxy-3-methylpentanoate => (S)-3-Methyl-2-oxopentanoic acid. Reaction R05070. No gene is listed for this step.
10. (S)-3-Methyl-2-oxopentanoic acid <=> L-Isoleucine. L-Isoleucine + 2-Oxoglutarate <=> (S)-3-Methyl-2-oxopentanoic acid + L-Glutamate (R02199, EC 2.6.1.42). Catalysed by branched-chain amino acid aminotransferase: 104418416, 104419810, 104447807.

Phenylalanine biosynthesis, chorismate => phenylpyruvate => phenylalanine (module M00024, partly present):
1. Chorismate => Prephenate. Reaction R01715 (104419402, 104421035), as in step 1 of module M00910.
2. Prephenate => Phenylpyruvate. Prephenate <=> Phenylpyruvate + H2O + CO2 (R01373, EC 4.2.1.51, 4.2.1.91). Catalysed by arogenate/prephenate dehydratase: 104421260, 104421693, 104434014, 104435317, 104445701, 104447531.
3. Phenylpyruvate => L-Phenylalanine. L-Phenylalanine + 2-Oxoglutarate <=> Phenylpyruvate + L-Glutamate (R00694, EC 2.6.1.1, 2.6.1.9). Catalysed by aspartate aminotransferase, chloroplastic: 104437629; histidinol-phosphate aminotransferase: 104428021, 104453292; aspartate aminotransferase, cytoplasmic: 104436947, 104436950, 104437758; aspartate aminotransferase, mitochondrial: 104425098, 104441383; bifunctional aspartate aminotransferase and glutamate/aspartate-prephenate aminotransferase: 104418243, 104418244, 104418246, 104420254, 120286347.

Isoleucine biosynthesis, pyruvate => 2-oxobutanoate (module M00535, partly present):
1. Pyruvate => (R)-2-Methylmalate. Reaction R07399. No gene is listed for this step.
2. (R)-2-Methylmalate => 2-Methylmaleate. (R)-2-Methylmalate <=> 2-Methylmaleate + H2O (R03896, EC 4.2.1.35). Catalysed by 3-isopropylmalate/(R)-2-methylmalate dehydratase large subunit: 104414420; 3-isopropylmalate/(R)-2-methylmalate dehydratase small subunit: 104437725.
3. 2-Methylmaleate => D-erythro-3-Methylmalate. 2-Methylmaleate + H2O <=> D-erythro-3-Methylmalate (R03898, EC 4.2.1.35). Catalysed by 3-isopropylmalate/(R)-2-methylmalate dehydratase large subunit: 104414420; 3-isopropylmalate/(R)-2-methylmalate dehydratase small subunit: 104437725.
4. D-erythro-3-Methylmalate => 2-Oxobutanoate. 2-Oxobutanoate + CO2 + NADH + H+ <=> D-erythro-3-Methylmalate + NAD+ (R00994, EC 1.1.1.85). Catalysed by 3-isopropylmalate dehydrogenase: 104450608.

Further reactions:
- N-Acetyl-L-citrulline => L-Citrulline. N-Acetyl-L-citrulline + H2O <=> Acetate + L-Citrulline (R09107, EC 3.5.1.16). Catalysed by acetylornithine deacetylase: 104442015, 120286027.
- L-Threonine => 2-Oxobutanoate. L-Threonine <=> 2-Oxobutanoate + Ammonia (R00996, EC 4.3.1.19). Catalysed by threonine dehydratase: 104456072.
- L-Methionine => S-Adenosyl-L-methionine. Orthophosphate + Diphosphate + S-Adenosyl-L-methionine <=> ATP + L-Methionine + H2O (R00177, EC 2.5.1.6). Catalysed by S-adenosylmethionine synthetase: 104415288, 104421215, 104424635, 104434517.
- L-Arginine => L-Ornithine + Urea. L-Arginine + H2O <=> L-Ornithine + Urea (R00551, EC 3.5.3.1). Catalysed by arginase: 104444370, 120285917.
- O-Phospho-L-homoserine => L-Threonine. O-Phospho-L-homoserine + H2O <=> L-Threonine + Orthophosphate (R01466, EC 4.2.3.1). Catalysed by threonine synthase: 104436444.
- D-Fructose 6-phosphate <=> D-Fructose 1,6-bisphosphate. ATP + D-Fructose 6-phosphate <=> ADP + D-Fructose 1,6-bisphosphate (R00756, EC 2.7.1.11). Catalysed by 6-phosphofructokinase 1: 104418330, 104436270, 104436541, 104437807, 104440310, 104441179, 104449962.
- D-Fructose 1,6-bisphosphate <=> D-Glyceraldehyde 3-phosphate. D-Fructose 1,6-bisphosphate <=> Glycerone phosphate + D-Glyceraldehyde 3-phosphate (R01068, EC 4.1.2.13). Catalysed by fructose-bisphosphate aldolase, class I: 104418880, 104425668, 104433167, 104434011, 104438376, 104449094, 104453379, 104456250, 120286975, 120286981, 120286985, 120286990, 120294513.
- 3-(4-Hydroxyphenyl)pyruvate => L-Tyrosine. L-Tyrosine + 2-Oxoglutarate <=> 3-(4-Hydroxyphenyl)pyruvate + L-Glutamate (R00734, EC 2.6.1.1, 2.6.1.9). Catalysed by aspartate aminotransferase, chloroplastic: 104437629; histidinol-phosphate aminotransferase: 104428021, 104453292; aspartate aminotransferase, cytoplasmic: 104436947, 104436950, 104437758; aspartate aminotransferase, mitochondrial: 104425098, 104441383; bifunctional aspartate aminotransferase and glutamate/aspartate-prephenate aminotransferase: 104418243, 104418244, 104418246, 104420254, 120286347.
- L-Arogenate => L-Tyrosine. L-Arogenate + NADP+ <=> L-Tyrosine + CO2 + NADPH + H+ (R00733, EC 1.3.1.78). Catalysed by arogenate dehydrogenase (NADP+), plant: 104421031, 104424190, 104438618, 108955710.
- D-Ribose 5-phosphate => 5-Phospho-alpha-D-ribose 1-diphosphate. ATP + D-Ribose 5-phosphate <=> AMP + 5-Phospho-alpha-D-ribose 1-diphosphate (R01049, EC 2.7.6.1). Catalysed by ribose-phosphate pyrophosphokinase: 104444513.
- 3-Methyl-2-oxobutanoic acid => alpha-Isopropylmalate. alpha-Isopropylmalate + CoA <=> Acetyl-CoA + 3-Methyl-2-oxobutanoic acid + H2O (R01213, EC 2.3.3.13). Catalysed by 2-isopropylmalate synthase: 104430123, 104451563, 104451573.
- alpha-Isopropylmalate => (2R,3S)-3-Isopropylmalate. (2R,3S)-3-Isopropylmalate <=> alpha-Isopropylmalate (R10170, EC 4.2.1.33). Catalysed by 3-isopropylmalate/(R)-2-methylmalate dehydratase large subunit: 104414420; 3-isopropylmalate/(R)-2-methylmalate dehydratase small subunit: 104437725.
- (2R,3S)-3-Isopropylmalate => 4-Methyl-2-oxopentanoate. (2R,3S)-3-Isopropylmalate + NAD+ <=> 4-Methyl-2-oxopentanoate + CO2 + NADH + H+ (R10052, EC 1.1.1.85). Catalysed by 3-isopropylmalate dehydrogenase: 104450608.
- L-Aspartate <=> Oxaloacetate. L-Aspartate + 2-Oxoglutarate <=> Oxaloacetate + L-Glutamate (R00355, EC 2.6.1.1). Catalysed by aspartate aminotransferase, chloroplastic: 104437629; aspartate aminotransferase, cytoplasmic: 104436947, 104436950, 104437758; aspartate aminotransferase, mitochondrial: 104425098, 104441383.
- L-Aspartate => L-Asparagine. ATP + L-Aspartate + L-Glutamine + H2O <=> AMP + Diphosphate + L-Asparagine + L-Glutamate (R00578, EC 6.3.5.4). Catalysed by asparagine synthase (glutamine-hydrolysing): 104418265, 104432634.
- L-Glutamate => L-Glutamine. ATP + L-Glutamate + Ammonia <=> ADP + Orthophosphate + L-Glutamine (R00253, EC 6.3.1.2). Catalysed by glutamine synthetase: 104422169, 104423731, 104425029, 104425849, 104449732, 104454001.
- L-Threonine <=> Glycine. L-Threonine <=> Glycine + Acetaldehyde (R00751, EC 4.1.2.48). Catalysed by threonine aldolase: 104415370.
- Glycine <=> L-Serine. 5,10-Methylenetetrahydrofolate + Glycine + H2O <=> Tetrahydrofolate + L-Serine (R00945, EC 2.1.2.1). Catalysed by glycine hydroxymethyltransferase: 104414282, 104418352, 104419975, 104430164, 104446031, 104450457, 120288030.
- L-Serine => Pyruvate. L-Serine <=> Pyruvate + Ammonia (R00220, EC 4.3.1.19). Catalysed by threonine dehydratase: 104456072.
- 2-Oxoglutarate <=> L-Glutamate. L-Alanine + 2-Oxoglutarate <=> Pyruvate + L-Glutamate (R00258, EC 2.6.1.2). Catalysed by alanine transaminase: 104419532.
- (S)-1-Pyrroline-5-carboxylate => L-Proline. L-Proline + NAD+ <=> (S)-1-Pyrroline-5-carboxylate + NADH + H+ (R01248, EC 1.5.1.2). Catalysed by pyrroline-5-carboxylate reductase: 104427441.
- O-Phospho-L-serine => L-Cysteine. O-Phospho-L-serine + Hydrogen sulfide <=> L-Cysteine + Orthophosphate (R07274, EC 2.5.1.47). Catalysed by cysteine synthase: 104414800, 104415469, 104415470, 104415473, 104415475, 104417676, 104428011, 104430524, 104430566, 104434607, 104449131.
- O-Acetyl-L-serine => S-Sulfo-L-cysteine. O-Acetyl-L-serine + Thiosulfate <=> S-Sulfo-L-cysteine + Acetate (R03132, EC 2.5.1.144). Catalysed by S-sulfo-L-cysteine synthase (O-acetyl-L-serine-dependent): 104425310.
- L-Histidinol => L-Histidine. L-Histidinol + 2 NAD+ + H2O <=> L-Histidine + 2 NADH + 2 H+ (R01158, EC 1.1.1.23). Catalysed by histidinol dehydrogenase: 104440666.
- L-Leucine <=> 4-Methyl-2-oxopentanoate. L-Leucine + 2-Oxoglutarate <=> 4-Methyl-2-oxopentanoate + L-Glutamate (R01090, EC 2.6.1.42). Catalysed by branched-chain amino acid aminotransferase: 104418416, 104419810, 104447807.

Other genes on the map:
- 104437859: glutamate synthase 1 [NADH], chloroplastic isoform X1 [K00264; EC 1.4.1.14]

Modules complete in this genome:
- Lysine biosynthesis, DAP aminotransferase pathway, aspartate => lysine (M00527)
- Serine biosynthesis, glycerate-3P => serine (M00020)
- Cysteine biosynthesis, serine => cysteine (M00021)
- Shikimate pathway, phosphoenolpyruvate + erythrose-4P => chorismate (M00022)
- Tryptophan biosynthesis, chorismate => tryptophan (M00023)
- Histidine biosynthesis, PRPP => histidine (M00026)
- Ornithine biosynthesis, glutamate => ornithine (M00028)
- Tyrosine biosynthesis, chorismate => arogenate => tyrosine (M00040)
- Citrate cycle, first carbon oxidation, oxaloacetate => 2-oxoglutarate (M00010)
- Glycolysis, core module involving three-carbon compounds (M00002)
- PRPP biosynthesis, ribose-5P => PRPP (M00005)
- Pentose phosphate pathway, non-oxidative phase, fructose-6P => ribose-5P (M00007)
- Proline biosynthesis, glutamate => proline (M00015)
- Methionine biosynthesis, aspartate => homoserine => methionine (M00017)
- Threonine biosynthesis, aspartate => homoserine => threonine (M00018)
- Leucine biosynthesis, 2-oxoisovalerate => 2-oxoisocaproate (M00432)
- Arginine biosynthesis, ornithine => arginine (M00844)
- Phenylalanine biosynthesis, chorismate => arogenate => phenylalanine (M00910)
